Reactions with no subsystem in Thermovibrio ammonificans (strain DSM 15698 / JCM 12110 / HB-1) (part 3 of 3)
Subsystem of Path2Models BMID000000141844, a genome-scale metabolic model of Thermovibrio ammonificans (strain DSM 15698 / JCM 12110 / HB-1). It holds 420 reactions and 252 genes.

296. MNXR61647_i, EC 3.1.21.7
   H2O + DNA ⇌ a 5'-phospho terminated DNA + a 3'-hydroxy terminated DNA  (intracellular)
   Genes: MetaCyc_GI3X_839_MONOMER

297. MNXR14612_i, EC 2.7.7.48, 2.7.7.6
   diphosphate(3-) + RNA ⇌ RNA + ribonucleoside triphosphate  (intracellular)
   Genes: MetaCyc_GI3X_292_MONOMER or MetaCyc_GI3X_1622_MONOMER

298. MNXR17217_i, EC 2.7.7.56, 2.7.7.8
   RNA + ribonucleoside diphosphate ⇌ RNA + phosphate  (intracellular)
   Genes: MetaCyc_GI3X_134_MONOMER or MetaCyc_GI3X_253_MONOMER

299. ATP:nucleoside-diphosphate phosphotransferase, EC 2.7.4.6
   H(+) + ATP + ribonucleoside diphosphate ⇌ ribonucleoside triphosphate + ADP  (intracellular)
   Genes: MetaCyc_GI3X_838_MONOMER

300. NTP phosphohydrolase, EC 3.6.1.15, 3.6.4.13
   H2O + ribonucleoside triphosphate ⇌ 2 H(+) + ribonucleoside diphosphate + phosphate  (intracellular)
   Genes: MetaCyc_GI3X_639_MONOMER

301. GTP:GTP guanylyltransferase, EC 2.7.7.65
   2 diphosphate(3-) + c-di-GMP(2-) ⇌ 2 GTP  (intracellular)
   Genes: MetaCyc_GI3X_1804_MONOMER or MetaCyc_GI3X_169_MONOMER or MetaCyc_GI3X_413_MONOMER or MetaCyc_GI3X_591_MONOMER or MetaCyc_GI3X_626_MONOMER or MetaCyc_GI3X_772_MONOMER or MetaCyc_GI3X_1027_MONOMER or MetaCyc_GI3X_1071_MONOMER or MetaCyc_GI3X_1447_MONOMER or MetaCyc_GI3X_1594_MONOMER

302. diphosphate phosphohydrolase, EC 3.6.1.1
   H(+) + 2 phosphate ⇌ diphosphate(3-) + H2O  (intracellular)
   Genes: MetaCyc_GI3X_1470_MONOMER

303. MNXR63945_i, EC 3.1.7.2
   H(+) + diphosphate(3-) + GTP ⇌ H(+) + guanosine 3'-diphosphate 5'-triphosphate + H2O  (intracellular)
   Genes: MetaCyc_GI3X_136_MONOMER

304. MNXR20784_i, EC 6.3.4.5
   H(+) + canavaninosuccinate + diphosphate(3-) + AMP ⇌ O-ureidohomoserine + ATP + L-aspartate(1-)  (intracellular)
   Genes: MetaCyc_GI3X_1406_MONOMER

305. MNXR62071_i, EC 2.7.7.19
   ATP + messenger RNA ⇌ diphosphate(3-) + messenger RNA  (intracellular)
   Genes: MetaCyc_GI3X_375_MONOMER or MetaCyc_GI3X_917_MONOMER

306. MNXR20434_i, EC 2.7.7.42
   ATP + a glutamine synthase ⇌ diphosphate(3-) + adenylyl-glutamine synthase  (intracellular)
   Genes: MetaCyc_GI3X_485_MONOMER

307. MNXR63715_i, EC 2.5.1.39
   4-hydroxybenzoate + all-trans-Heptaprenyl diphosphate ⇌ diphosphate(3-) + 3-heptaprenyl-4-hydroxybenzoate  (intracellular)
   Genes: MetaCyc_GI3X_858_MONOMER

308. MNXR56197_i, EC 2.5.1.39
   H(+) + diphosphate(3-) + 3-decaprenyl-4-hydroxybenzoate ⇌ 4-hydroxybenzoate + all-trans-decaprenyl diphosphate  (intracellular)
   Genes: MetaCyc_GI3X_858_MONOMER

309. MNXR21421_i, EC 2.5.1.39
   4-hydroxybenzoate + a polyisoprenyl diphosphate ⇌ diphosphate(3-) + a 4-hydroxy-3-polyprenylbenzoate  (intracellular)
   Genes: MetaCyc_GI3X_858_MONOMER

310. MNXR63196_i, EC 6.3.4.19
   2 H(+) + diphosphate(3-) + AMP + a [tRNAIle2]-2-lysidine34 ⇌ a [tRNAIle2]-cytidine34 + ATP + L-lysinium(1+)  (intracellular)
   Genes: MetaCyc_GI3X_1404_MONOMER

311. MNXR20176_i, EC 6.3.4.15
   a biotinylated [BCCP monomer] + diphosphate(3-) + AMP ⇌ a [biotin-carboxyl-carrier protein monomer] + ATP + biotin  (intracellular)
   Genes: MetaCyc_GI3X_845_MONOMER

312. MNXR61742_i, EC 3.4.11.15, 3.4.11.20, 3.4.11.21, 3.4.11.3, 3.4.11.6, 3.4.18.1, 3.4.21.-, 3.4.21.1, 3.4.21.10, 3.4.21.100, 3.4.21.102, 3.4.21.103, 3.4.21.106, 3.4.21.107, 3.4.21.108, 3.4.21.109, 3.4.21.112, 3.4.21.117, 3.4.21.118, 3.4.21.12, 3.4.21.19, 3.4.21.2, 3.4.21.20, 3.4.21.25, 3.4.21.26, 3.4.21.3, 3.4.21.34, 3.4.21.35, 3.4.21.36, 3.4.21.37, 3.4.21.39, 3.4.21.4, 3.4.21.48, 3.4.21.49, 3.4.21.50, 3.4.21.53, 3.4.21.57, 3.4.21.59, 3.4.21.61, 3.4.21.62, 3.4.21.63, 3.4.21.64, 3.4.21.65, 3.4.21.66, 3.4.21.67, 3.4.21.70, 3.4.21.71, 3.4.21.76, 3.4.21.78, 3.4.21.79, 3.4.21.80, 3.4.21.81, 3.4.21.82, 3.4.21.90, 3.4.21.91, 3.4.21.92, 3.4.21.93, 3.4.21.94, 3.4.21.96, 3.4.21.97, 3.4.21.99, 3.4.22.1, 3.4.22.10, 3.4.22.15, 3.4.22.16, 3.4.22.2, 3.4.22.25, 3.4.22.27, 3.4.22.3, 3.4.22.30, 3.4.22.31, 3.4.22.32, 3.4.22.33, 3.4.22.34, 3.4.22.35, 3.4.22.37, 3.4.22.38, 3.4.22.39, 3.4.22.41, 3.4.22.42, 3.4.22.43, 3.4.22.44, 3.4.22.46, 3.4.22.47, 3.4.22.48, 3.4.22.50, 3.4.22.51, 3.4.22.52, 3.4.22.6, 3.4.22.67, 3.4.22.7, 3.4.22.8, 3.4.23.1, 3.4.23.12, 3.4.23.16, 3.4.23.18, 3.4.23.19, 3.4.23.2, 3.4.23.20, 3.4.23.21, 3.4.23.22, 3.4.23.23, 3.4.23.24, 3.4.23.25, 3.4.23.26, 3.4.23.28, 3.4.23.29, 3.4.23.3, 3.4.23.30, 3.4.23.31, 3.4.23.32, 3.4.23.34, 3.4.23.40, 3.4.23.41, 3.4.23.42, 3.4.23.44, 3.4.23.47, 3.4.23.49, 3.4.23.5, 3.4.24.1, 3.4.24.11, 3.4.24.12, 3.4.24.15, 3.4.24.17, 3.4.24.18, 3.4.24.20, 3.4.24.21, 3.4.24.22, 3.4.24.23, 3.4.24.24, 3.4.24.25, 3.4.24.26, 3.4.24.27, 3.4.24.28, 3.4.24.29, 3.4.24.30, 3.4.24.31, 3.4.24.33, 3.4.24.34, 3.4.24.35, 3.4.24.36, 3.4.24.37, 3.4.24.38, 3.4.24.39, 3.4.24.40, 3.4.24.41, 3.4.24.42, 3.4.24.43, 3.4.24.44, 3.4.24.45, 3.4.24.46, 3.4.24.47, 3.4.24.48, 3.4.24.49, 3.4.24.50, 3.4.24.51, 3.4.24.52, 3.4.24.53, 3.4.24.54, 3.4.24.6, 3.4.24.60, 3.4.24.61, 3.4.24.62, 3.4.24.63, 3.4.24.65, 3.4.24.66, 3.4.24.67, 3.4.24.69, 3.4.24.72, 3.4.24.73, 3.4.24.74, 3.4.24.78, 3.4.24.81, 3.4.24.83, 3.4.24.85, 3.4.25.1, 5.3.4.1
   protein polypeptide chain ⇌ a peptide  (intracellular)
   Genes: MetaCyc_GI3X_1367_MONOMER or MetaCyc_GI3X_239_MONOMER or MetaCyc_GI3X_137_MONOMER or MetaCyc_GI3X_1107_MONOMER

313. MNXR61786_i, EC 3.4.21.89
   H2O + a peptide with a leader sequence ⇌ a leader sequence + a peptide  (intracellular)
   Genes: MetaCyc_GI3X_128_MONOMER

314. MNXR61958_i, EC 2.3.2.2
   5-L-glutamyl amino acid + a peptide ⇌ a (5-L-glutamyl)-L-peptide + an L-amino acid  (intracellular)
   Genes: MetaCyc_GI3X_668_MONOMER

315. MNXR61801_i, EC 3.4.23.43
   a cleaved type IV prepillin + a peptide ⇌ a type IV prepillin  (intracellular)
   Genes: MetaCyc_GI3X_556_MONOMER

316. MNXR61809_i, EC 3.4.24.57
   H2O + a O-sialoglycoprotein ⇌ a peptide  (intracellular)
   Genes: MetaCyc_GI3X_910_MONOMER

317. MNXR26753_i, EC 1.10.3.9
   2 plastoquinol-9 + dioxygen ⇌ 2 plastoquinone-9 + 2 H2O + 4 hnu  (intracellular)
   Genes: MetaCyc_GI3X_754_MONOMER or MetaCyc_GI3X_764_MONOMER or MetaCyc_GI3X_1533_MONOMER or MetaCyc_GI3X_1539_MONOMER

318. MNXR19333_i, EC 1.13.12.16
   nitroethane + dioxygen ⇌ nitrite + acetaldehyde + MNXM9214_i  (intracellular)
   Genes: MetaCyc_GI3X_1523_MONOMER

319. fluoroacetaldehyde:L-threonine aldehydetransferase, EC 2.2.1.8
   4-fluoro-L-threonine zwitterion + acetaldehyde ⇌ L-threonine zwitterion + fluoroacetaldehyde  (intracellular)
   Genes: MetaCyc_GI3X_1250_MONOMER

320. MNXR1047_i, EC 1.11.1.6
   2 H2O + acetaldehyde ⇌ hydrogen peroxide + ethanol  (intracellular)
   Genes: MetaCyc_GI3X_192_MONOMER

321. MNXR63898_i, EC 1.12.99.6
   2 H(+) + H2 + a menaquinone ⇌ 2 H(+) + a menaquinol  (intracellular)
   Genes: MetaCyc_GI3X_502_MONOMER or MetaCyc_GI3X_1141_MONOMER or MetaCyc_GI3X_1146_MONOMER or MetaCyc_GI3X_1145_MONOMER

322. MNXR52112_i, EC 1.3.5.4
   succinate(2-) + a menaquinone ⇌ a menaquinol + fumarate(2-)  (intracellular)
   Genes: MetaCyc_GI3X_1036_MONOMER

323. MNXR63934_i, EC 1.3.5.3
   protoporphyrinogen(2-) + 3 a menaquinone ⇌ 3 a menaquinol + Protoporphyrin  (intracellular)

324. MNXR22505_i, EC 4.3.2.1
   L-canavanine + fumarate(2-) ⇌ canavaninosuccinate  (intracellular)
   Genes: MetaCyc_GI3X_149_MONOMER

325. MNXR61916_i, EC 1.12.2.1
   2 H(+) + ferrocytochrome c3 ⇌ an oxidized cytochrome c3 + 2 H2  (intracellular)
   Genes: MetaCyc_GI3X_505_MONOMER

326. MNXR64187_i, EC 6.2.1.5
   ADP + phosphate + succinyl-CoA ⇌ CoA + succinate(2-) + ATP  (intracellular)
   Genes: MetaCyc_GI3X_1044_MONOMER or MetaCyc_GI3X_1449_MONOMER or MetaCyc_GI3X_1448_MONOMER

327. MNXR64188_i, EC 6.2.1.4
   H(+) + CoA + succinate(2-) + GTP ⇌ GDP(2-) + phosphate + succinyl-CoA  (intracellular)
   Genes: MetaCyc_GI3X_1449_MONOMER

328. MNXR55552_i, EC 2.7.6.5
   H(+) + guanosine 3',5'-bis(diphosphate) + AMP ⇌ ATP + GDP(2-)  (intracellular)
   Genes: MetaCyc_GI3X_136_MONOMER

329. MNXR63988_i, EC 1.17.4.-
   H2O + dGDP + an oxidized NrdH glutaredoxin-like protein ⇌ GDP(2-) + a reduced NrdH glutaredoxin-like protein  (intracellular)

330. MNXR63987_i, EC 1.17.4.-
   H2O + dADP + an oxidized NrdH glutaredoxin-like protein ⇌ ADP + a reduced NrdH glutaredoxin-like protein  (intracellular)

331. MNXR63986_i, EC 1.17.4.-
   UDP + a reduced NrdH glutaredoxin-like protein ⇌ H2O + dUDP + an oxidized NrdH glutaredoxin-like protein  (intracellular)

332. MNXR62119_i, EC 1.17.4.-
   CDP + an oxidized NrdH glutaredoxin-like protein ⇌ H2O + dCDP + a reduced NrdH glutaredoxin-like protein  (intracellular)

333. Itaconate:CoA ligase (GDP-forming), EC 6.2.1.4
   H(+) + CoA + itaconate(2-) + GTP ⇌ itaconyl-CoA(5-) + GDP(2-) + phosphate  (intracellular)
   Genes: MetaCyc_GI3X_1449_MONOMER

334. MNXR444_i, EC 4.2.1.3
   H2O + cis-aconitate(3-) ⇌ D-threo-isocitrate(3-)  (intracellular)
   Genes: MetaCyc_GI3X_1047_MONOMER

335. RXN-14047
   citrate ⇌ D-threo-isocitrate(3-)  (intracellular)
   Genes: MetaCyc_GI3X_1047_MONOMER

336. MNXR61490_i, EC 2.1.1.74
   H(+) + a tRNA containing 5-methyluridine54 + (6S)-5,6,7,8-tetrahydrofolate + FAD ⇌ (6R)-5,10-methylenetetrahydrofolate + FADH2 + a tRNA uridine54  (intracellular)
   Genes: MetaCyc_GI3X_217_MONOMER

337. MNXR37935_i, EC 6.3.2.17
   a 5,10-methylene-tetrahydrofolate + ATP + L-glutamate ⇌ a 5,10-methylene-tetrahydrofolate + ADP + phosphate  (intracellular)
   Genes: MetaCyc_GI3X_1572_MONOMER

338. MNXR37110_i, EC 6.3.2.17
   ATP + an N10-formyl-tetrahydrofolate + L-glutamate ⇌ ADP + an N10-formyl-tetrahydrofolate + phosphate  (intracellular)
   Genes: MetaCyc_GI3X_1572_MONOMER

339. MNXR37108_i, EC 6.3.2.17
   a tetrahydrofolate-glutamate + ATP + L-glutamate ⇌ a tetrahydrofolate-glutamate + ADP + phosphate  (intracellular)
   Genes: MetaCyc_GI3X_1572_MONOMER

340. MNXR63614_i, EC 6.3.5.11
   2 H2O + 2 ATP + 2 L-glutamine zwitterion + cobyrinate ⇌ 3 H(+) + 2 ADP + 2 L-glutamate + 2 phosphate + cob(II)yrinic acid a,c diamide(4-)  (intracellular)
   Genes: MetaCyc_GI3X_1498_MONOMER

341. Coenzyme B:coenzyme M:methanophenazine oxidoreductase, EC 1.8.98.1
   coenzyme M + Coenzyme B ⇌ CoM-S-S-CoB(4-)  (intracellular)
   Genes: Theam_1275

342. MNXR8196_i, EC 1.8.98.1
   methanophenazine + coenzyme M + coenzyme B(3-) ⇌ CoM-S-S-CoB(4-) + dihydromethanophenazine  (intracellular)
   Genes: MetaCyc_GI3X_1301_MONOMER or MetaCyc_GI3X_1306_MONOMER

343. methanol:hydrogen-peroxide oxidoreductase, EC 1.11.1.21, 1.11.1.6, 1.11.1.7
   2 H2O + formaldehyde ⇌ methanol + hydrogen peroxide  (intracellular)
   Genes: Theam_0186

344. citrate hydroxymutase, EC 4.2.1.3
   isocitrate(3-) ⇌ citrate  (intracellular)
   Genes: Theam_1024

345. 3-isopropylmalate dehydratase, EC 4.2.1.33
   (2S)-2-isopropylmalate(2-) ⇌ (2R,3S)-3-isopropylmalate(2-)  (intracellular)
   Genes: Theam_0201 or Theam_0347 or MetaCyc_GI3X_207_MONOMER or MetaCyc_GI3X_362_MONOMER

346. MNXR62606_i, EC 3.1.1.29
   H2O + Asn-tRNA(Asn) ⇌ 2 H(+) + L-asparagine zwitterion + tRNA(Asn)  (intracellular)
   Genes: MetaCyc_GI3X_307_MONOMER

347. MNXR61873_i, EC 3.1.1.29
   H2O + N-substituted aminoacyl-tRNA ⇌ an N-substituted amino acid + polynucleotide  (intracellular)
   Genes: MetaCyc_GI3X_307_MONOMER

348. MNXR20822_i, EC 2.3.1.-
   a (R)-3-hydroxycerotoyl-[acp] ⇌ a trans-hexacos-2-enoyl-[acp] + H2O  (intracellular)

349. MNXR24190_i, EC 6.5.1.-
   a 3' half-tRNA molecule with a hydroxyl on its 5' end ⇌ a ligated tRNA  (intracellular)
   Genes: MetaCyc_GI3X_1311_MONOMER

350. MNXR20792_i
   (S)-4,5-dihydroxypentane-2,3-dione ⇌ (2S,4S)-2-methyl-2,4-dihydroxydihydrofuran-3-one  (intracellular)

351. MNXR20794_i
   H2O + (2S,4S)-2-methyl-2,4-dihydroxydihydrofuran-3-one ⇌ (2S,4S)-2-methyl-2,3,3,4-tetrahydroxytetrahydrofuran  (intracellular)

352. MNXR24138_i, EC 4.2.99.18
   a DNA containing a apyrimidinic site ⇌ a damaged DNA pyrimidine  (intracellular)
   Genes: MetaCyc_GI3X_1221_MONOMER

353. MNXR61732_i, EC 3.2.1.96
   H2O + a glycopeptide-D-mannosyl-N4-(N-acetyl-D-glucosaminyl)2-asparagine ⇌ a glycopeptide-D-mannosyl-N4-N-acetyl-D-glucosamine + N-acetyl-D-glucosamine-asparagine  (intracellular)
   Genes: MetaCyc_GI3X_752_MONOMER

354. MNXR63873_i, EC 2.7.7.-
   single-stranded DNA ⇌ a short RNA Segment  (intracellular)
   Genes: MetaCyc_GI3X_747_MONOMER

355. MNXR20028_i, EC 4.2.99.18
   a 3'-terminal unsaturated sugar + a 5'-phosphopolynucleotide ⇌ a DNA containing abasic site  (intracellular)
   Genes: MetaCyc_GI3X_1221_MONOMER

356. MNXR19579_i, EC 2.7.13.3
   H(+) + a protein N-phospho-L-histidine + ADP ⇌ ATP + a [protein]-L-histidine  (intracellular)
   Genes: MetaCyc_GI3X_1269_MONOMER

357. MNXR62124_i
   (S)-4,5-dihydroxypentane-2,3-dione ⇌ (2R,4S)-2-methyl-2,4-dihydroxydihydrofuran-3-one  (intracellular)

358. MNXR62125_i
   H2O + (2R,4S)-2-methyl-2,4-dihydroxydihydrofuran-3-one ⇌ (2R,4S)-2-methyltetrahydrofuran-2,3,3,4-tetrol  (intracellular)

359. MNXR63002_i
   2-Hydroxy-2,4-pentadienoate ⇌ (3Z)-2-oxopent-3-enoate  (intracellular)

360. MNXR37313_i
   beta-D-glucose 1-phosphate(2-) ⇌ alpha-D-glucose 1-phosphate(2-)  (intracellular)

361. MNXR39737_i, EC 2.4.1.1
   alpha-maltotriose + alpha-D-glucose 1-phosphate(2-) ⇌ alpha-maltotetraose + phosphate  (intracellular)

362. MNXR63884_i, EC 3.2.1.33
   H2O + limit dextrin ⇌ alpha-maltotetraose + a debranched limit dextrin  (intracellular)

363. MNXR37839_i, EC 2.4.1.1
   alpha-D-glucose 1-phosphate(2-) ⇌ a debranched limit dextrin + phosphate  (intracellular)

364. MNXR19762_i, EC 3.2.1.33
   beta-D-glucose + a debranched limit dextrin ⇌ a limit dextrin with short branches + H2O  (intracellular)

365. MNXR63669_i, EC 2.4.1.25
   limit dextrin ⇌ a limit dextrin with short branches  (intracellular)
   Genes: MetaCyc_GI3X_1001_MONOMER

366. MNXR39730_i, EC 2.4.1.25
   beta-D-glucose + alpha-maltotetraose ⇌ alpha-maltotriose + beta-maltose  (intracellular)
   Genes: MetaCyc_GI3X_1001_MONOMER

367. MNXR39720_i, EC 3.2.1.20
   H2O + alpha-maltotriose ⇌ beta-maltose + alpha-D-glucose  (intracellular)

368. MNXR62566_i, EC 2.4.1.25
   linear maltodextrin + alpha-D-glucose ⇌ linear maltodextrin + beta-maltose  (intracellular)
   Genes: MetaCyc_GI3X_1001_MONOMER

369. MNXR22483_i, EC 2.4.1.25
   a long-linear glucan + alpha-D-glucose ⇌ a short glucan  (intracellular)
   Genes: MetaCyc_GI3X_1001_MONOMER

370. MNXR61972_i, EC 2.4.1.21
   ADP + alpha-D-glucose ⇌ ADP-D-glucose + alpha-D-glucose  (intracellular)
   Genes: MetaCyc_GI3X_1003_MONOMER

371. MNXR62592_i, EC 2.4.1.25
   alpha-maltotriose + glucan ⇌ D-glucopyranose + glucan  (intracellular)
   Genes: MetaCyc_GI3X_1001_MONOMER

372. MNXR61973_i, EC 2.4.1.1
   limit dextrin + alpha-D-glucose 1-phosphate(2-) ⇌ glycogen + phosphate  (intracellular)

373. MNXR19648_i, EC 3.1.21.2
   an AP(apurinic or apyrimidinic) site created by glycosylic bond cleavage ⇌ AP site removed from DNA  (intracellular)
   Genes: MetaCyc_GI3X_99_MONOMER

374. MNXR2316_i, EC 6.3.3.2
   (6R)-5,10-methenyltetrahydrofolate + ADP + phosphate ⇌ (6S)-5-formyltetrahydrofolate(2-) + ATP  (intracellular)
   Genes: MetaCyc_GI3X_1236_MONOMER

375. Adenosine 3',5'-bisphosphate 3'-phosphohydrolase, EC 3.1.3.7
   H2O + adenosine 3',5'-bisphosphate ⇌ AMP + phosphate  (intracellular)
   Genes: MetaCyc_GI3X_682_MONOMER

376. RXN-14029
   a purine 2'-deoxyribonucleoside: + phosphate ⇌ purine nucleobase + 2-deoxy-alpha-D-ribose 1-phosphate(2-)  (intracellular)
   Genes: MetaCyc_GI3X_643_MONOMER

377. MNXR37237_i, EC 2.4.2.1
   purine ribonucleoside + phosphate ⇌ alpha-D-ribose 1-phosphate(2-) + purine nucleobase  (intracellular)
   Genes: MetaCyc_GI3X_643_MONOMER

378. MNXR37677_i, EC 2.4.2.1
   purine ribonucleoside + arsenate(2-) ⇌ ribose-1-arsenate + purine nucleobase  (intracellular)
   Genes: MetaCyc_GI3X_643_MONOMER

379. MNXR24544_i, EC 2.3.1.-
   a (R)-3-hydroxylignoceroyl-[acp] ⇌ a trans-tetracos-2-enoyl-[acp] + H2O  (intracellular)

380. MNXR24494_i, EC 2.3.1.-
   a (R)-3-hydroxyarachidoyl-[acp] ⇌ a trans-eicos-2-enoyl-[acp] + H2O  (intracellular)

381. MNXR61838_i, EC 5.99.1.3
   ATP + double-stranded DNA ⇌ a negatively supercoiled DNA + ADP + phosphate  (intracellular)
   Genes: MetaCyc_GI3X_1213_MONOMER or MetaCyc_GI3X_929_MONOMER or MetaCyc_GI3X_1165_MONOMER

382. MNXR20040_i, EC 5.99.1.2
   a negatively supercoiled DNA ⇌ a relaxed DNA  (intracellular)
   Genes: MetaCyc_GI3X_416_MONOMER or MetaCyc_GI3X_1807_MONOMER

383. MNXR62226_i, EC 4.1.2.25
   glycolaldehyde + 2-amino-6-(hydroxymethyl)-7,8-dihydropteridin-4-ol ⇌ 7,8-dihydromonapterin  (intracellular)
   Genes: MetaCyc_GI3X_625_MONOMER

384. MNXR20037_i, EC 5.3.3.14
   a cis-Δ3-decenoyl-[acp] ⇌ a trans-Δ2-decenoyl-[acp]  (intracellular)

385. MNXR62102_i, EC 2.5.1.17
   ATP + cob(I)yrinate a,c-diamide ⇌ adenosylcob(III)yrinate a,c-diamide + triphosphate(4-)  (intracellular)
   Genes: MetaCyc_GI3X_586_MONOMER

386. MNXR19655_i, EC 3.1.22.4
   DNA combined with exogenous DNA to form a recombinational junction ⇌ resolution of recombinational junction formation of two intact strands  (intracellular)
   Genes: MetaCyc_GI3X_54_MONOMER or MetaCyc_GI3X_1707_MONOMER

387. MNXR63856_i
   sn-glycerol 1-phosphate(2-) + a diacylglycerol prolipoprotein ⇌ a prolipoprotein + sn-glycerol 3-phosphate(2-)  (intracellular)
   Genes: MetaCyc_GI3X_1118_MONOMER

388. MNXR9312_i, EC 3.1.4.54
   H2O + N-acylphosphatidylethanolamine ⇌ H(+) + a 1,2-diacylglycerol-3-phosphate + N-acylethanolamine  (intracellular)
   Genes: MetaCyc_GI3X_1103_MONOMER

389. MNXR19561_i, EC 2.7.10.1, 2.7.10.2
   H(+) + ADP + a protein-L-tyrosine phosphate ⇌ ATP + a [protein]-L-tyrosine  (intracellular)
   Genes: MetaCyc_GI3X_487_MONOMER

390. MNXR37951_i, EC 2.-.-.-
   H(+) + ADP + (heptosyl)2-Kdo2-lipid A ⇌ ADP-L-glycero-beta-D-manno-heptose + heptosyl-Kdo2-lipid A  (intracellular)
   Genes: MetaCyc_GI3X_1098_MONOMER

391. MNXR24134_i
   selenophosphate + tRNA containing 5-methylaminomethyl-2-thiouridylate ⇌ tRNA containing 5-methylaminomethyl-2-selenouridine + unknown  (intracellular)
   Genes: MetaCyc_GI3X_1076_MONOMER

392. MNXR62269_i, EC 2.7.8.-
   UDP-N-acetylmuramoyl-L-alanyl-D-glutamyl-6-carboxy-L-lysyl-D-alanyl-D-alanine + trans,octacis-decaprenyl phosphate ⇌ N-acetylmuramoyl-pentapeptide-diphospho-decaprenol + UMP(2-)  (intracellular)
   Genes: MetaCyc_GI3X_473_MONOMER

393. MNXR62270_i, EC 2.4.1.227
   H(+) + N-acetylglucosamine--N-acetylmuramyl-(pentapeptide) pyrophosphoryl-decaprenol + UDP ⇌ N-acetylmuramoyl-pentapeptide-diphospho-decaprenol + UDP-N-acetyl-alpha-D-glucosamine(2-)  (intracellular)
   Genes: MetaCyc_GI3X_981_MONOMER

394. MNXR61617_i, EC 2.7.8.6
   UMP(2-) + α-D-galactosyl-diphosphoundecaprenol ⇌ ditrans,octacis-undecaprenyl phosphate + UDP-alpha-D-galactose  (intracellular)
   Genes: MetaCyc_GI3X_694_MONOMER

395. MNXR37391_i, EC 2.7.8.13
   ditrans,octacis-undecaprenyl phosphate + UDP-N-acetylmuramoyl-L-alanyl-γ-D-glutamyl-L-lysyl-D-alanine ⇌ N-acetylmuramoyl-L-alanyl-γ-D-glutamyl-L-lysyl- D-alanyl-diphosphoundecaprenol + UMP(2-)  (intracellular)
   Genes: MetaCyc_GI3X_473_MONOMER

396. MNXR36198_i, EC 2.7.8.13
   UDP-N-acetylmuramoyl-L-alanyl-gamma-D-glutamyl-L-lysyl-D-alanyl-D-alanine(3-) + ditrans,octacis-undecaprenyl phosphate ⇌ undecaprenyldiphosphonato-N-acetylmuramoyl-L-alanyl-D-gamma-glutamyl-L-lysyl-D-alanyl-D-alanine + UMP(2-)  (intracellular)
   Genes: MetaCyc_GI3X_473_MONOMER

397. D-glycero-beta-D-manno-heptose-7-phosphate aldose-ketose-isomerase, EC 5.3.1.28
   sedoheptulose 7-phosphate(2-) ⇌ D-glycero-D-manno-heptose 7-phosphate  (intracellular)
   Genes: MetaCyc_GI3X_458_MONOMER

398. Formyl-L-methionyl peptide amidohydrolase, EC 3.5.1.88
   H2O + formyl-L-methionyl peptide ⇌ H(+) + formate + methionyl peptide  (intracellular)
   Genes: MetaCyc_GI3X_1065_MONOMER

399. glycinamide ribonucleotide transformylase, EC 2.1.2.-
   H(+) + N(2)-formyl-N(1)-(5-phospho-D-ribosyl)glycinamide(2-) + ADP + phosphate ⇌ ATP + formate + N(1)-(5-phospho-D-ribosyl)glycinamide(1-)  (intracellular)
   Genes: MetaCyc_GI3X_1241_MONOMER or MetaCyc_GI3X_1526_MONOMER

400. GTP 7,8-8,9-dihydrolase, EC 3.5.4.16
   H2O + GTP ⇌ H(+) + formate + 7,8-dihydroneopterin 3'-triphosphate(4-)  (intracellular)
   Genes: MetaCyc_GI3X_1401_MONOMER

401. MNXR48354_i, EC 5.4.99.12
   a tRNA pseudouridine38-40 ⇌ a tRNA uridine38-40  (intracellular)
   Genes: MetaCyc_GI3X_384_MONOMER or MetaCyc_GI3X_665_MONOMER or MetaCyc_GI3X_928_MONOMER or MetaCyc_GI3X_1550_MONOMER or MetaCyc_GI3X_1571_MONOMER or MetaCyc_GI3X_1615_MONOMER

402. MNXR62919_i, EC 3.1.3.27
   H2O + phosphatidylglycerophosphate (1-octadecenoyl(9Z), 2-palmitoyl) ⇌ phosphate + 1-18:1-2-16:0-phosphatidylglycerol  (intracellular)
   Genes: MetaCyc_GI3X_1579_MONOMER

403. MNXR20180_i, EC 1.3.8.1
   crotonoyl-CoA(4-) + a reduced electron-transfer flavoprotein ⇌ an oxidized electron-transfer flavoprotein + butanoyl-CoA  (intracellular)

404. MNXR61623_i, EC 2.8.3.9
   acetoacetate + butanoyl-CoA ⇌ butyrate + acetoacetyl-CoA  (intracellular)

405. MNXR63871_i
   ADP + single-stranded DNA + phosphate ⇌ a supercoiled duplex DNA + ATP  (intracellular)
   Genes: MetaCyc_GI3X_2_MONOMER or MetaCyc_GI3X_163_MONOMER or MetaCyc_GI3X_232_MONOMER or MetaCyc_GI3X_863_MONOMER

406. MNXR21182_i
   4 H2O + 2 a peptidoglycan dimer (mycobacteria) ⇌ H(+) + a peptidoglycan with D,D cross-links (mycobacteria) + 4 D-alanine zwitterion + ω, mono-trans,octa-cis-decaprenyl diphosphate  (intracellular)
   Genes: MetaCyc_GI3X_1164_MONOMER

407. MNXR21372_i, EC 2.4.1.-
   H(+) + ω, mono-trans,octa-cis-decaprenyl diphosphate + a peptidoglycan dimer (mycobacteria) ⇌ 2 N-acetylglucosamine--N-acetylmuramyl-(pentapeptide) pyrophosphoryl-decaprenol  (intracellular)
   Genes: MetaCyc_GI3X_1164_MONOMER

408. MNXR21181_i
   4 H2O + 2 a peptidoglycan dimer (mycobacteria) ⇌ H(+) + a peptidoglycan with L,D cross-links (mycobacteria) + 4 D-alanine zwitterion + ω, mono-trans,octa-cis-decaprenyl diphosphate  (intracellular)

409. MNXR62348_i, EC 3.4.16.4
   a peptidoglycan dimer (meso-diaminopimelate containing) + 2 H2O ⇌ a peptidoglycan with D,D cross-links (meso-diaminopimelate containing) + 2 D-alanine zwitterion + Undecaprenyl diphosphate  (intracellular)
   Genes: MetaCyc_GI3X_1201_MONOMER

410. MNXR61525_i, EC 2.4.1.129
   undecaprenyldiphosphonato-N-acetyl-(N-acetylglucosaminyl)muramoyl-L-alanyl-gamma-D-glutamyl-L-lysyl-D-alanyl-D-alanine + peptidoglycan ⇌ peptidoglycan + Undecaprenyl diphosphate  (intracellular)
   Genes: MetaCyc_GI3X_1164_MONOMER or MetaCyc_GI3X_1201_MONOMER

411. MNXR62355_i, EC 2.4.1.129
   H(+) + a peptidoglycan dimer (tetrapeptide) + Undecaprenyl diphosphate ⇌ 2 N-acetylmuramoyl-L-alanyl-D-isoglutaminyl-N-(β-D-asparaginyl)-L-lysyl-D-alanine-diphosphoundecaprenyl-N-acetylglucosamine  (intracellular)
   Genes: MetaCyc_GI3X_1164_MONOMER or MetaCyc_GI3X_1201_MONOMER

412. MNXR62347_i, EC 2.4.1.129
   H(+) + a peptidoglycan dimer (S. aureus) + Undecaprenyl diphosphate ⇌ 2 undecaprenyldiphospho-N-acetyl-(N-acetylglucosaminyl)muramoyl-L-alanyl-D-isoglutaminyl-(glycyl)5-L-lysyl-D-alanyl-D-alanine  (intracellular)
   Genes: MetaCyc_GI3X_1164_MONOMER or MetaCyc_GI3X_1201_MONOMER

413. MNXR63920_i, EC 2.4.1.129
   H(+) + a peptidoglycan dimer (meso-diaminopimelate containing) + Undecaprenyl diphosphate ⇌ 2 N-acetylmuramoyl-L-alanyl-D-glutamyl-meso-2,6-diaminopimelyl-D-alanyl-D-alanine-diphosphoundecaprenyl-N-acetylglucosamine  (intracellular)
   Genes: MetaCyc_GI3X_1164_MONOMER or MetaCyc_GI3X_1201_MONOMER

414. MNXR62357_i, EC 2.4.1.129
   H(+) + a peptidoglycan dimer (E. faeciums) + Undecaprenyl diphosphate ⇌ 2 N-acetylmuramoyl-L-alanyl-D-isoglutaminyl-N-(β-D-asparaginyl)-L-lysyl-D-alanyl-D-alanine-diphosphoundecaprenyl-N-acetylglucosamine  (intracellular)
   Genes: MetaCyc_GI3X_1164_MONOMER or MetaCyc_GI3X_1201_MONOMER

415. MNXR49336_i, EC 5.2.1.8
   peptidylproline (ω = 180) ⇌ peptidylproline (ω = 0)  (intracellular)
   Genes: MetaCyc_GI3X_234_MONOMER

416. MNXR62026_i, EC 2.1.2.9
   (6S)-5,6,7,8-tetrahydrofolate + N-formylmethionyl-tRNA(fMet) ⇌ 10-formyltetrahydrofolate(2-) + L-methionyl-tRNA(fMet)  (intracellular)
   Genes: MetaCyc_GI3X_221_MONOMER

417. ATP:protein phosphotransferase, EC 2.7.1.13, 2.7.11.1, 2.7.11.10, 2.7.11.11, 2.7.11.12, 2.7.11.13, 2.7.11.17, 2.7.11.21, 2.7.11.22, 2.7.11.24, 2.7.11.25, 2.7.11.30, 2.7.11.8, 2.7.11.9, 2.7.12.1, 2.7.12.2
   ATP + protein polypeptide chain ⇌ a phosphoprotein + ADP  (intracellular)
   Genes: MetaCyc_GI3X_1381_MONOMER

418. BIOMASS_REACTION
   glycine + L-tyrosine zwitterion + L-aspartate(1-) + L-lysinium(1+) + L-threonine zwitterion + L-isoleucine zwitterion + L-leucine zwitterion + L-valine zwitterion + L-argininium(1+) + L-asparagine zwitterion + glutamate(1-) + L-glutamine zwitterion + L-proline + L-histidine zwitterion + L-alanine zwitterion + L-serine + L-cysteine zwitterion + L-methionine zwitterion + L-phenylalanine + L-tryptophan zwitterion + AMP + GMP(3-) + CMP + UMP(2-) + dAMP + dGMP(2-) + dCMP(2-) + dTMP + glycogen + ATP → ADP + phosphate + biomass  (biomass)

419. MNXR20651_i, EC 2.7.4.1
   ATP + long chain polyphosphate ⇌ long chain polyphosphate + ADP  (intracellular)
   Genes: MetaCyc_GI3X_1352_MONOMER

420. MNXR19827_i, EC 3.4.11.-, 3.4.11.2, 3.4.21.-
   polypeptide ⇌ 2 polypeptide  (intracellular)
   Genes: MetaCyc_GI3X_1367_MONOMER